# Cysteine and methionine metabolism - Enterococcus faecalis Symbioflor 1
KEGG pathway efs00270
Organism: Enterococcus faecalis Symbioflor 1 (Prokaryotes > Bacteria > Bacilli > Enterococcus)
Projected from a reference pathway through KEGG orthologs, so not all of it need apply to this organism.
Class: Metabolism > Amino acid metabolism

Cysteine biosynthesis, serine => cysteine (module M00021, complete in this genome):
(1) L-Serine <=> O-Acetyl-L-serine. L-Serine + Acetyl-CoA <=> O-Acetyl-L-serine + CoA (R00586, EC 2.3.1.30). Catalysed by serine O-acetyltransferase: cysE (EFS1_0045).
(2) O-Acetyl-L-serine + Hydrogen sulfide => L-Cysteine. O-Acetyl-L-serine + Hydrogen sulfide <=> L-Cysteine + Acetate (R00897, EC 2.5.1.47). Catalysed by cysteine synthase: cysM-1 (EFS1_0230), cysM-2 (EFS1_1340).

Methionine biosynthesis, aspartate => homoserine => methionine (module M00017, partly present):
(1) L-Aspartate => 4-Phospho-L-aspartate. ATP + L-Aspartate <=> ADP + 4-Phospho-L-aspartate (R00480, EC 2.7.2.4). Catalysed by aspartate kinase: EFS1_0253.
(2) 4-Phospho-L-aspartate => L-Aspartate 4-semialdehyde. L-Aspartate 4-semialdehyde + Orthophosphate + NADP+ <=> 4-Phospho-L-aspartate + NADPH + H+ (R02291, EC 1.2.1.11). Catalysed by aspartate-semialdehyde dehydrogenase: asd (EFS1_1008).
(3) L-Aspartate 4-semialdehyde <=> L-Homoserine. L-Homoserine + NAD+ <=> L-Aspartate 4-semialdehyde + NADH + H+ (R01773, EC 1.1.1.3). Catalysed by homoserine dehydrogenase: hom (EFS1_1947). Alternatively: L-Homoserine + NADP+ <=> L-Aspartate 4-semialdehyde + NADPH + H+ (R01775, EC 1.1.1.3). Catalysed by homoserine dehydrogenase: hom.
(4) L-Homoserine <=> O-Succinyl-L-homoserine. Reaction R01777. No gene is listed for this step.
(5) O-Succinyl-L-homoserine => L-Cystathionine. Reaction R03260. No gene is listed for this step.
(6) From the product of step 3: L-Homoserine => O-Phospho-L-homoserine. ATP + L-Homoserine <=> ADP + O-Phospho-L-homoserine (R01771, EC 2.7.1.39). Catalysed by homoserine kinase: thrB (EFS1_1945).
(7) O-Phospho-L-homoserine => L-Cystathionine. Reaction R13363. No gene is listed for this step.
(8) L-Cystathionine => L-Homocysteine. L-Cystathionine + H2O <=> L-Homocysteine + Ammonia + Pyruvate (R01286, EC 4.4.1.13). Catalysed by cysteine-S-conjugate beta-lyase: metC (EFS1_0231); cysteine-S-conjugate beta-lyase: EFS1_0026, EFS1_2303.
(9) L-Homocysteine => L-Methionine. Reaction R00946 or R04405. No gene is listed for this step.

Cysteine biosynthesis, methionine => cysteine (module M00609, partly present):
(1) L-Methionine => S-Adenosyl-L-methionine. Orthophosphate + Diphosphate + S-Adenosyl-L-methionine <=> ATP + L-Methionine + H2O (R00177, EC 2.5.1.6). Catalysed by S-adenosylmethionine synthetase: metK (EFS1_0625).
(2) S-Adenosyl-L-methionine => S-Adenosyl-L-homocysteine. Reaction R10404. No gene is listed for this step.
(3) S-Adenosyl-L-homocysteine => S-Ribosyl-L-homocysteine. S-Adenosyl-L-homocysteine + H2O <=> S-Ribosyl-L-homocysteine + Adenine (R00194, EC 3.2.2.9). Catalysed by adenosylhomocysteine nucleosidase: EFS1_0858, EFS1_2164.
(4) S-Ribosyl-L-homocysteine => L-Homocysteine. S-Ribosyl-L-homocysteine <=> (S)-4,5-Dihydroxypentane-2,3-dione + L-Homocysteine (R01291, EC 4.4.1.21). Catalysed by S-ribosylhomocysteine lyase: EFS1_1005.
(5) L-Homocysteine => L-Cystathionine. Reaction R10305. No gene is listed for this step.
(6) L-Cystathionine <=> L-Cysteine. Reaction R01001. No gene is listed for this step.

Further reactions:
  5'-Methylthioadenosine => 5-Methylthio-D-ribose. 5'-Methylthioadenosine + H2O <=> Adenine + 5-Methylthio-D-ribose (R01401, EC 3.2.2.9). Catalysed by adenosylhomocysteine nucleosidase: EFS1_0858, EFS1_2164.
  S-Adenosyl-L-methionine => S-Adenosyl-L-homocysteine. S-Adenosyl-L-methionine + DNA cytosine <=> S-Adenosyl-L-homocysteine + 5-Methylcytosine in DNA (R04858, EC 2.1.1.37). Catalysed by DNA (cytosine-5)-methyltransferase 1: EFS1_2643.
  5'-Methylthioadenosine => 5'-S-Methyl-5'-thioinosine. 5'-Methylthioadenosine + H2O <=> 5'-S-Methyl-5'-thioinosine + Ammonia (R09660, EC 3.5.4.31). Catalysed by 5-methylthioadenosine/S-adenosylhomocysteine deaminase: EFS1_1047.
  S-Inosyl-L-homocysteine => S-Adenosyl-L-homocysteine. S-Adenosyl-L-homocysteine + H2O <=> S-Inosyl-L-homocysteine + Ammonia (R00193, EC 3.5.4.28). Catalysed by 5-methylthioadenosine/S-adenosylhomocysteine deaminase: EFS1_1047.
  2-Oxobutanoate <=> (S)-2-Aminobutanoate. (S)-2-Aminobutanoate + 2-Oxoglutarate <=> 2-Oxobutanoate + L-Glutamate (R10991, EC 2.6.1.42). Catalysed by branched-chain amino acid aminotransferase: ilvE (EFS1_1603).
  (S)-2-Aminobutanoate => gamma-L-Glutamyl-L-2-aminobutyrate. ATP + L-Glutamate + (S)-2-Aminobutanoate <=> ADP + Orthophosphate + gamma-L-Glutamyl-L-2-aminobutyrate (R10993, EC 6.3.2.2). Catalysed by glutamate---cysteine ligase: gshF (EFS1_2520).
  L-Cysteine <=> Pyruvate. L-Cysteine + H2O <=> Hydrogen sulfide + Pyruvate + Ammonia (R00782, EC 4.4.1.13). Catalysed by cysteine-S-conjugate beta-lyase: metC; cysteine-S-conjugate beta-lyase: EFS1_0026, EFS1_2303.
  3-Sulfino-L-alanine <=> L-Alanine + Sulfur dioxide (R00863, EC 4.1.1.12). Catalysed by aspartate 4-decarboxylase: asdA (EFS1_0865).
  Mercaptopyruvate => 3-Mercaptolactate. 3-Mercaptolactate + NAD+ <=> Mercaptopyruvate + NADH + H+ (R03104, EC 1.1.1.27). Catalysed by L-lactate dehydrogenase: ldh-1 (EFS1_0195), ldh-2 (EFS1_0488).
  L-Cystine => Thiocysteine. L-Cystine + H2O <=> Pyruvate + Ammonia + Thiocysteine (R02408, EC 4.4.1.13). Catalysed by cysteine-S-conjugate beta-lyase: metC; cysteine-S-conjugate beta-lyase: EFS1_0026, EFS1_2303.
  L-Serine => Dehydroalanine. L-Serine <=> Dehydroalanine + H2O (R00590, EC 4.3.1.17). Catalysed by L-serine dehydratase: sdhB-1 (EFS1_0093), sdhA-1 (EFS1_0094), sdhB-2 (EFS1_2186), sdhA-2 (EFS1_2187).
  O-Phospho-L-serine => L-Cysteine. O-Phospho-L-serine + Hydrogen sulfide <=> L-Cysteine + Orthophosphate (R07274, EC 2.5.1.47). Catalysed by cysteine synthase: cysM-1, cysM-2.
  L-Methionine S-oxide => L-Methionine. L-Methionine + Thioredoxin disulfide + H2O <=> L-Methionine S-oxide + Thioredoxin (R02025, EC 1.8.4.14). Catalysed by L-methionine (R)-S-oxide reductase: EFS1_0890.

Modules complete in this genome:
  Cysteine biosynthesis, serine => cysteine (M00021)
